Vitamins & Cofactor Biosynthesis in an organism or community that the file does not name
Subsystem of (bigg2-clos)-(iHN637).seqplus (SystemsBioinformatics/metadraft), a genome-scale metabolic model of an organism or community that the file does not name. It holds 56 reactions and 43 genes.

1. Thiamine kinase (TMK), EC 2.7.1.89
   Thiamin + ATP => Thiamin monophosphate + H+ + ADP  (cytosol)
   Genes: CLJU_RS00680

2. Thiamine-phosphate kinase (TMPK), EC 2.7.4.16
   Thiamin monophosphate + ATP => ADP + Thiamine diphosphate  (cytosol)

3. Threonine-phosphate decarboxylase (THRPD)
   L-Threonine O-3-phosphate + H+ => CO2 + D-1-Aminopropan-2-ol O-phosphate  (cytosol)
   Genes: CLJU_RS15770

4. Adenosylcobinamide-phosphate synthase (ADCPS2), EC 6.3.1.10
   Adenosyl-cobyric acid + ATP + D-1-Aminopropan-2-ol O-phosphate => Phosphate + Adenosyl cobinamide phosphate + ADP + H+  (cytosol)
   Genes: CLJU_RS15775

5. Adenosyl cobinamide phosphate guanyltransferase (ACBIPGT), EC 2.7.7.62
   H+ + Adenosyl cobinamide phosphate + GTP => Diphosphate + Adenosine-GDP-cobinamide  (cytosol)
   Genes: CLJU_RS17490

6. Adenosylcobalamin 5'-phosphate synthase (ADOCBLS), EC 2.7.8.26
   N1-(alpha-D-ribosyl)-5,6-dimethylbenzimidazole + Adenosine-GDP-cobinamide => GMP + Adenosylcobalamin + H+  (cytosol)
   Genes: CLJU_RS17495

7. Cob(I)alamin adenosyltransferase (CBLAT), EC 2.5.1.17
   Cob(I)alamin + H+ + ATP <=> Adenosylcobalamin + Inorganic triphosphate  (cytosol)
   Genes: CLJU_RS15680

8. Cobinamide adenyltransferase (CBIAT), EC 2.5.1.17
   Cobinamide + H+ + ATP <=> Adenosyl cobinamide + Inorganic triphosphate  (cytosol)
   Genes: CLJU_RS15680

9. Adenosyl cobinamide kinase (ADOCBIK), EC 2.7.1.156
   ATP + Adenosyl cobinamide => ADP + Adenosyl cobinamide phosphate + H+  (cytosol)
   Genes: CLJU_RS17490

10. NAD kinase (NADK), EC 2.7.1.23
   NAD+ + ATP => ADP + H+ + NADP+  (cytosol)
   Genes: CLJU_RS05480

11. Pyridoxine 5'-phosphate oxidase (anaerboic (PDX5PO2)
   Pyridoxine 5'-phosphate + NAD+ => H+ + NADH + Pyridoxal 5'-phosphate  (cytosol)

12. 5-amino-6-(5-phosphoribosylamino)uracil reductase (APRAUR), EC 1.1.1.193
   NADPH + H+ + 5-Amino-6-(5'-phosphoribosylamino)uracil => NADP+ + 5-Amino-6-(5'-phosphoribitylamino)uracil  (cytosol)
   Genes: CLJU_RS10840

13. NAD synthase (nh3) (NADS1), EC 6.3.1.5, 6.3.5.1
   Ammonium + Deamino-NAD+ + ATP => Diphosphate + H+ + NAD+ + AMP  (cytosol)
   Genes: CLJU_RS03400

14. Nicotinate-mononucleotide adenylyltransferase (NADS2), EC 6.3.5.1
   L-Glutamine + Deamino-NAD+ + H2O + ATP => L-Glutamate + NAD+ + Diphosphate + H+ + AMP  (cytosol)
   Genes: CLJU_RS03400

15. Glutamyl-tRNA synthetase (GLUTRS), EC 6.1.1, 6.1.1.17, 6.1.1.24
   L-Glutamate + TRNA (Glu) + ATP => Diphosphate + L-Glutamyl-tRNA(Glu) + AMP  (cytosol)
   Genes: CLJU_RS06575

16. Glutamyl-tRNA reductase (GLUTRR), EC 1.2.1.70
   L-Glutamyl-tRNA(Glu) + H+ + NADPH => TRNA (Glu) + NADP+ + L-Glutamate 1-semialdehyde  (cytosol)
   Genes: CLJU_RS02190

17. Glutamate-1-semialdehyde aminotransferase (G1SAT), EC 5.4.3.8
   L-Glutamate 1-semialdehyde <=> 5-Amino-4-oxopentanoate  (cytosol)
   Genes: CLJU_RS02195

18. Porphobilinogen synthase (PPBNGS), EC 4.2.1.24
   2 5-Amino-4-oxopentanoate => 2 H2O + H+ + Porphobilinogen  (cytosol)
   Genes: CLJU_RS15750

19. Hydroxymethylbilane synthase (HMBS), EC 2.5.1.61, 4.3.1.8
   H2O + 4 Porphobilinogen => Hydroxymethylbilane + 4 Ammonium  (cytosol)
   Genes: CLJU_RS15760

20. Uroporphyrinogen-III synthase (UPP3S), EC 4.2.1.75
   Hydroxymethylbilane => H2O + Uroporphyrinogen III  (cytosol)
   Genes: CLJU_RS15755

21. Uroporphyrinogen methyltransferase (UPP3MT), EC 2.1.1.107
   Uroporphyrinogen III + 2 S-Adenosyl-L-methionine => H+ + Dihydrosirohydrochlorin + 2 S-Adenosyl-L-homocysteine  (cytosol)
   Genes: CLJU_RS15755

22. Sirohydrochlorin cobaltochelatase (SHCHCC), EC 4.99.1.3
   Dihydrosirohydrochlorin + Co2+ => 3 H+ + Cobalt-precorrin 2  (cytosol)
   Genes: CLJU_RS15695

23. Precorrin-2 C20-methyltransferase (CPC2MT), EC 2.1.1.151
   Cobalt-precorrin 2 + S-Adenosyl-L-methionine => S-Adenosyl-L-homocysteine + H+ + Cobalt-precorrin 3  (cytosol)
   Genes: CLJU_RS15715

24. Precorrin-3B C17-methyltransferase (CPC3MT), EC 2.1.1.131
   Cobalt-precorrin 3 + S-Adenosyl-L-methionine => Cobalt-precorrin 4 + S-Adenosyl-L-homocysteine  (cytosol)
   Genes: CLJU_RS15700

25. Precorrin-4 C11-methyltransferase (CPC4MT), EC 2.1.1.133
   Cobalt-precorrin 4 + S-Adenosyl-L-methionine => H+ + S-Adenosyl-L-homocysteine + Cobalt-precorrin 5  (cytosol)
   Genes: CLJU_RS15710

26. Precorrin-5 C1-methyltransferase (CPC5MT), EC 2.1.1.-
   H2O + Cobalt-precorrin 5 + S-Adenosyl-L-methionine => Acetaldehyde + Cobalt-precorrin 6 + H+ + S-Adenosyl-L-homocysteine  (cytosol)
   Genes: CLJU_RS15730 and CLJU_RS15705

27. Precorrin-6A reductase (CPC6R), EC 1.3.1.54
   Cobalt-precorrin 6 + NADPH + H+ => NADP+ + Cobalt-dihydro-precorrin 6  (cytosol)
   Genes: CLJU_RS15690

28. Dihydrofolate synthase (DHFS), EC 6.3.2.12, 6.3.2.17
   L-Glutamate + ATP + Dihydropteroate => Phosphate + ADP + H+ + 7,8-Dihydrofolate  (cytosol)
   Genes: CLJU_RS17100

29. Dihydrofolate reductase (DHFR), EC 1.5.1.3
   NADPH + H+ + 7,8-Dihydrofolate <=> NADP+ + 5,6,7,8-Tetrahydrofolate  (cytosol)
   Genes: CLJU_RS12050

30. 3,4-Dihydroxy-2-butanone-4-phosphate synthase (DB4PS), EC 4.1.99.12
   D-Ribulose 5-phosphate => 3,4-dihydroxy-2-butanone 4-phosphate + H+ + Formate  (cytosol)
   Genes: CLJU_RS10830

31. Riboflavin synthase (RBFSa), EC 2.5.1.78, 2.5.1.9
   3,4-dihydroxy-2-butanone 4-phosphate + 4-(1-D-Ribitylamino)-5-aminouracil => 2 H2O + 6,7-Dimethyl-8-(1-D-ribityl)lumazine + Phosphate  (cytosol)
   Genes: CLJU_RS10825

32. Folate reductase (FOLR2), EC 1.5.1.3
   NADPH + Folate => NADP+ + 7,8-Dihydrofolate  (cytosol)
   Genes: CLJU_RS12050

33. Biotin acetyl CoA carboxylase ligase (BACCL), EC 6.2.1.11, 6.3.4.10, 6.3.4.11
   Biotin + H+ + ATP => Diphosphate + Biotinyl 5 AMP  (cytosol)
   Genes: CLJU_RS13140

34. 1-deoxy-D-xylulose 5-phosphate synthase (DXPS), EC 2.2.1.7
   Pyruvate + H+ + Glyceraldehyde 3-phosphate => 1-deoxy-D-xylulose 5-phosphate + CO2  (cytosol)
   Genes: CLJU_RS05470

35. 1-deoxy-D-xylulose reductoisomerase (DXPRIi), EC 1.1.1.267
   1-deoxy-D-xylulose 5-phosphate + NADPH + H+ => NADP+ + 2-C-methyl-D-erythritol 4-phosphate  (cytosol)
   Genes: CLJU_RS06420

36. 2-C-methyl-D-erythritol 4-phosphate cytidylyltransferase (MEPCT), EC 2.7.7.60
   CTP + H+ + 2-C-methyl-D-erythritol 4-phosphate => Diphosphate + 4-(cytidine 5'-diphospho)-2-C-methyl-D-erythritol  (cytosol)
   Genes: CLJU_RS20335

37. 4-(cytidine 5'-diphospho)-2-C-methyl-D-erythritol kinase (CDPMEK), EC 2.7.1.148
   4-(cytidine 5'-diphospho)-2-C-methyl-D-erythritol + ATP => ADP + H+ + 2-phospho-4-(cytidine 5'-diphospho)-2-C-methyl-D-erythritol  (cytosol)
   Genes: CLJU_RS01030

38. 2-C-methyl-D-erythritol 2,4-cyclodiphosphate synthase (MECDPS), EC 4.6.1.12
   2-phospho-4-(cytidine 5'-diphospho)-2-C-methyl-D-erythritol => 2-C-methyl-D-erythritol 2,4-cyclodiphosphate + CMP  (cytosol)
   Genes: CLJU_RS00770

39. Hydroxymethylpyrimidine kinase (ATP) (HMPK1), EC 2.7.1.49
   ATP + 4-Amino-5-hydroxymethyl-2-methylpyrimidine => ADP + H+ + 4-Amino-2-methyl-5-phosphomethylpyrimidine  (cytosol)
   Genes: CLJU_RS16285

40. Phosphomethylpyrimidine kinase (PMPK), EC 2.7.4.7
   ATP + 4-Amino-2-methyl-5-phosphomethylpyrimidine => ADP + 2-Methyl-4-amino-5-hydroxymethylpyrimidine diphosphate  (cytosol)
   Genes: CLJU_RS16285

41. Quinolinate synthase (QULNS), EC 2.5.1.72
   Dihydroxyacetone phosphate + Iminoaspartate => 2 H2O + Phosphate + Quinolinate  (cytosol)
   Genes: CLJU_RS12020

42. 5-hydroxybenzimidazole synthase (5HBZIDS2)
   5-amino-1-(5-phospho-D-ribosyl)imidazole => 5-hydroxybenzimidazole + Ammonium + Formate + Phosphate  (cytosol)

43. 5-hydroxybenzimidazole methyltransferase (5HBZIDMT)
   5-hydroxybenzimidazole + NADPH + 2 S-Adenosyl-L-methionine => 5,6-Dimethylbenzimidazole + NADP+ + H2O + H+ + 2 S-Adenosyl-L-homocysteine  (cytosol)

44. Nicotinate-nucleotide dimethylbenzimidazole phosphoribosyltransferase (NNDMBRT), EC 2.4.2.21
   5,6-Dimethylbenzimidazole + Nicotinate D-ribonucleotide => N1-(5-Phospho-alpha-D-ribosyl)-5,6-dimethylbenzimidazole + H+ + Nicotinate  (cytosol)
   Genes: CLJU_RS15740

45. Nicotinamidase (NNAM), EC 3.5.1.19
   H2O + Nicotinamide => Nicotinate + Ammonium  (cytosol)
   Genes: CLJU_RS11390

46. Precorrin-8X methylmutase (CPC8MM), EC 5.4.99.60
   Cobalt-precorrin 8 <=> Cobyrinate  (cytosol)
   Genes: CLJU_RS15735

47. Cob(II)yrinate a,c-diamide synthase (glutamine-hydrolysing) (CYRDAS)
   Cobyrinate + 2 L-Glutamine + H2O + 2 ATP => 2 L-Glutamate + Cob(II)yrinate a,c diamide + 2 ADP + Diphosphate + H+  (cytosol)
   Genes: CLJU_RS15745

48. Cob(II)yrinic acid a,c-diamide reductase (CYRDAR)
   2 Cob(II)yrinate a,c diamide + NADH => H+ + NAD+ + 2 Cob(I)yrinate a,c diamide  (cytosol)

49. Cob(I)yrinic acid a,c-diamide adenosyltransferase (CYRDAAT), EC 2.5.1.17
   H+ + ATP + Cob(I)yrinate a,c diamide => Adenosyl cobyrinate diamide + Inorganic triphosphate  (cytosol)
   Genes: CLJU_RS15680

50. Adenosylcobyric acid synthase (glutamine-hydrolysing) (ADCYRS), EC 6.3.5.10
   4 L-Glutamine + 4 H2O + 4 ATP + Adenosyl cobyrinate diamide => 4 L-Glutamate + Adenosyl-cobyric acid + 4 ADP + 4 Phosphate + 4 H+  (cytosol)
   Genes: CLJU_RS15780

51. Adenosylcobinamide-phosphate synthase (ADCPS1), EC 6.3.1.10
   Adenosyl-cobyric acid + ATP + 1-Aminopropan-2-ol => Phosphate + Adenosyl cobinamide + ADP + H+  (cytosol)
   Genes: CLJU_RS15775

52. Acyl-carrier protein synthase (ACPS1), EC 2.7.8.7
   CoA + Apoprotein => Acyl carrier protein + Adenosine 3',5'-bisphosphate + H+  (cytosol)
   Genes: CLJU_RS01470

53. Riboflavin kinase (RBFK), EC 2.7.1.26
   ATP + Riboflavin => ADP + H+ + FMN  (cytosol)
   Genes: CLJU_RS06475

54. FMN adenylyltransferase (FMNAT), EC 2.7.7.2
   H+ + ATP + FMN => Diphosphate + FAD  (cytosol)
   Genes: CLJU_RS06475

55. Phenylalanyl-tRNA synthetase (PHETRS), EC 6.1.1.20
   TRNA(Phe) + ATP + L-Phenylalanine => Diphosphate + L-Phenylalanyl-tRNA(Phe) + AMP  (cytosol)
   Genes: CLJU_RS16970

56. GTP cyclohydrolase I (GTPCI), EC 3.5.4.16
   H2O + GTP => 2-Amino-4-hydroxy-6-(erythro-1,2,3-trihydroxypropyl)dihydropteridine triphosphate + H+ + Formate  (cytosol)
   Genes: CLJU_RS03120